ecoli_k12_genome (kshitijtandon/fisabio-gapseq-workshop): phosphinothricin tripeptide biosynthesis
Organism: an organism or community that the file does not name
3 reactions and 1 gene.

- H+ + Carboxyphosphonoenolpyruvate <-> CO2 + (Hydroxyphosphinyl)pyruvate in the cytosol. 1-Carboxyvinyl carboxyphosphonate phosphorylmutase (decarboxylating) (EC 2.7.8.23), encoded by NP_414865.1.
- Carboxyphosphonopyruvate <-> 2 H+ + CO2 + (Hydroxyphosphinyl)pyruvate in the cytosol. carboxyphosphonopyruvate carboxy-lyase (EC 2.7.8.23), encoded by NP_414865.1.
- 3 H+ + Carboxyphosphonoenolpyruvate <-> Carboxyphosphonopyruvate in the cytosol. 1-carboxyvinyl carboxyphosphonate phosphorylmutase (EC 2.7.8.23), encoded by NP_414865.1.